Cysteine and methionine metabolism in Gardnerella vaginalis JCP7275
Subsystem of 1261057.4 (emmamglass/Gardnerella_Pangenome), a genome-scale metabolic model of Gardnerella vaginalis JCP7275. It holds 15 reactions and 16 genes.
The model file names no subsystems; reactions are grouped by the subsystem or pathway that their identifiers have in BiGG, VMH, KEGG or MetaCyc, so a group may be only a fragment of its pathway.
Gene identifiers with a prefix, such as gvh:HMPREF9231_0552, appear to be sequence matches in KEGG and can belong to other species.

1. Serine Acetyltransferase, EC 2.3.1.30
   L-Serine + Acetyl-CoA <=> O-Acetyl-L-serine + CoA  (cytosol)
   Genes: gvh:HMPREF9231_0552 or mpl:Mpal_1220

2. Cysteine Synthase, EC 2.5.1.47, 2.5.1.65
   H2S + O-Acetyl-L-serine => Acetate + L-Cysteine  (cytosol)
   Genes: pfla:Pflav_073950 or gvg:HMPREF0421_21031

3. CGT, EC 2.6.1.1, 2.6.1.3
   L-Glutamate + Mercaptopyruvate <=> 2-Oxoglutarate + L-Cysteine  (cytosol)
   Genes: gvg:HMPREF0421_20325

4. L-Cysteate:2-oxoglutarate aminotransferase, EC 2.6.1.1
   L-Cysteate + 2-Oxoglutarate <=> 3-Sulfopyruvate + L-Glutamate  (cytosol)
   Genes: gvg:HMPREF0421_20325

5. 3-Sulfino-L-Alanine:2-Oxoglutarate Aminotransferase, EC 2.6.1.1
   3-Sulfinoalanine + 2-Oxoglutarate <=> 3-Sulfinopyruvate + L-Glutamate  (cytosol)
   Genes: gvg:HMPREF0421_20325

6. 5'-methylthioadenosine nucleosidase, EC 3.2.2.16, 3.2.2.9
   5-Methylthioadenosine + H2O <=> 5-Methylthio-D-ribose + Adenine  (cytosol)
   Genes: gvh:HMPREF9231_1204 or gvg:HMPREF0421_20379

7. S-Adenosyl-L-homocysteine homocysteinylribohydrolase, EC 3.2.2.9
   H2O + S-Adenosyl-homocysteine <=> S-Ribosylhomocysteine + Adenine  (cytosol)
   Genes: gvh:HMPREF9231_1204 or gvg:HMPREF0421_20379

8. S-(5-deoxy-D-ribos-5-yl)-L-homocysteine homocysteine-lyase[(4S)-4,5-dihydroxypentan-2,3-dione-forming], EC 4.4.1.21
   S-Ribosylhomocysteine => N-(3-Oxododecanoyl)homoserine lactone + Homocysteine  (cytosol)
   Genes: gvg:HMPREF0421_20913

9. 5-Methyltetrahydropteroyltriglutamate---Homocysteine S-Methyltransferase, EC 2.1.1.14
   Homocysteine + 5-Methyltetrahydropteroyltri-L-glutamate => Tetrahydropteroyltri-L-glutamate + L-Methionine  (cytosol)
   Genes: gvh:HMPREF9231_0819

10. Methionine Adenosyltransferase, EC 2.5.1.6
   H2O + ATP + L-Methionine => Phosphate + PPi + S-Adenosyl-L-methionine + H+  (cytosol)
   Genes: gvg:HMPREF0421_20762

11. DNA (cytosine-5-)-methyltransferase, EC 2.1.1.37
   DNA cytosine + S-Adenosyl-L-methionine <=> DNA 5-methylcytosine + S-Adenosyl-homocysteine + H+  (cytosol)
   Genes: ank:AnaeK_3948

12. ADENOSYLHOMOCYSTEINASE-RXN, EC 3.3.1.1
   H2O + S-Adenosyl-homocysteine <=> Homocysteine + Adenosine  (cytosol)
   Genes: gvg:HMPREF0421_20382

13. 5-Methyltetrahydrofolate:L-homocysteine S-methyltransferase, EC 2.1.1.13
   Homocysteine + 5-Methyltetrahydrofolate <=> L-Methionine + Tetrahydrofolate  (cytosol)
   Genes: daa:AKL17_2636

14. L-Serine hydro-lyase (deaminating), EC 4.3.1.17
   L-Serine <=> Dehydroalanine + H2O  (cytosol)
   Genes: gvg:HMPREF0421_20456

15. 3-Mercaptolactate:NAD+ oxidoreductase, EC 1.1.1.27
   3-Mercaptolactate + NAD <=> Mercaptopyruvate + NADH + H+  (cytosol)
   Genes: gvh:HMPREF9231_0845 or gvg:HMPREF0421_20527

Genes: gvh:HMPREF9231_0552, mpl:Mpal_1220, gvh:HMPREF9231_0819, gvh:HMPREF9231_1204, gvg:HMPREF0421_20379, gvg:HMPREF0421_20456, ank:AnaeK_3948, gvg:HMPREF0421_20762, daa:AKL17_2636, gvh:HMPREF9231_0845, gvg:HMPREF0421_20527, pfla:Pflav_073950, gvg:HMPREF0421_21031, gvg:HMPREF0421_20325, gvg:HMPREF0421_20913, gvg:HMPREF0421_20382